AGORA 1.03 Clostridium sp. L2-50: Purine synthesis
Organism: Clostridium sp. L2-50
11 reactions and 12 genes.

reaction | equation | compartment | EC | gene rule | PMID
adenylsuccinate lyase | N6-(1,2-Dicarboxyethyl)-AMP ⇌ AMP + Fumarate | cytosol | 4.3.2.2 | 411489.7.peg.1189 | -
adenylosuccinate lyase | (S)-2-[5-Amino-1-(5-phospho-D-ribosyl)imidazole-4-carboxamido]succinate ⇌ 5-Amino-1-(5-Phospho-D-ribosyl)imidazole-4-carboxamide + Fumarate | cytosol | 4.3.2.2 | 411489.7.peg.1189 | -
Phosphoribosylaminoimidazolecarboxamide Formyltransferase | 10-Formyltetrahydrofolate + 5-Amino-1-(5-Phospho-D-ribosyl)imidazole-4-carboxamide ⇌ 5-Formamido-1-(5-phospho-D-ribosyl)imidazole-4-carboxamide + 5,6,7,8-Tetrahydrofolate | cytosol | 2.1.2.3 | 411489.7.peg.737 | -
IMP Cyclohydrolase | H2O + IMP ⇌ 5-Formamido-1-(5-phospho-D-ribosyl)imidazole-4-carboxamide | cytosol | 2.1.2.3, 3.5.4.10 | 411489.7.peg.736 | -
Glutamine Phosphoribosyldiphosphate Amidotransferase | L-glutamine + H2O + 5-Phospho-alpha-D-ribose 1-diphosphate → L-glutamate(1-) + Diphosphate + 5-Phospho-beta-D-ribosylamine | cytosol | 2.4.2.14 | 411489.7.peg.1188 or 411489.7.peg.166 | -
phosphoribosylglycinamide synthetase | ATP + Glycine + 5-Phospho-beta-D-ribosylamine → ADP + N1-(5-Phospho-D-ribosyl)glycinamide + H+ + phosphate | cytosol | - | 411489.7.peg.2578 | -
phosphoribosylglycinamide formyltransferase, irreversible | 10-Formyltetrahydrofolate + N1-(5-Phospho-D-ribosyl)glycinamide → N2-Formyl-N1-(5-phospho-D-ribosyl)glycinamide + H+ + 5,6,7,8-Tetrahydrofolate | cytosol | - | 411489.7.peg.2579 | -
Phosphoribosylformylglycinamidine Synthase | ATP + N2-Formyl-N1-(5-phospho-D-ribosyl)glycinamide + L-glutamine + H2O → ADP + 2-(Formamido)-N1-(5-phospho-D-ribosyl)acetamidine + L-glutamate(1-) + H+ + phosphate | cytosol | 6.3.5.3 | 411489.7.peg.2461 | -
phosphoribosylaminoimidazole synthase | ATP + 2-(Formamido)-N1-(5-phospho-D-ribosyl)acetamidine → ADP + 5-amino-1-(5-phospho-D-ribosyl)imidazole + 2 H+ + phosphate | cytosol | 6.3.3.1 | 411489.7.peg.2276 or 411489.7.peg.2580 | -
Phosphoribosylaminoimidazole carboxylase | 5-amino-1-(5-phospho-D-ribosyl)imidazole + ATP + Bicarbonate → 5-amino-1-(5-phospho-D-ribosyl)imidazole-4-carboxylate + ADP + H+ + phosphate | cytosol | - | 411489.7.peg.2590 | -
phosphoribosylaminoimidazolesuccinocarboxamide synthase | 5-amino-1-(5-phospho-D-ribosyl)imidazole-4-carboxylate + L-aspartate(1-) + ATP → (S)-2-[5-Amino-1-(5-phospho-D-ribosyl)imidazole-4-carboxamido]succinate + ADP + H+ + phosphate | cytosol | 6.3.2.6 | 411489.7.peg.1675 | -